Path2Models BMID000000140309: Glyoxylate and dicarboxylate metabolism
Organism: Buchnera aphidicola subsp. Acyrthosiphon pisum (strain 5A)
3 reactions and 3 genes.
The model assigns no subsystems; reactions are grouped by the KEGG pathway of their KEGG reaction, so a group may be only a fragment of its pathway. Arrows are two-way because the pipeline did not curate directions.

reaction | equation | compartment | EC | gene rule | PMID
N-Formyl-L-methionine amidohydrolase | H2O + N-formyl-L-methioninate <-> formate + L-methionine zwitterion | intracellular | 3.5.1.31 | MetaCyc_BU496_MONOMER | -
5,10-Methylenetetrahydrofolate:glycine hydroxymethyltransferase | (6R)-5,10-methylenetetrahydrofolate + H2O + glycine <-> L-serine + (6S)-5,6,7,8-tetrahydrofolate | intracellular | 2.1.2.1 | BUAP5A_284 or MetaCyc_BU289_MONOMER | -
L-Serine:glyoxylate aminotransferase | L-serine + glyoxylate <-> glycine + 3-hydroxypyruvate | intracellular | 2.6.1.45 | BUAP5A_284 | -

Genes: BUAP5A_284, MetaCyc_BU289_MONOMER, MetaCyc_BU496_MONOMER